Transport, periplasmatic in Escherichia coli O157 H7 str EC536 (part 1 of 6)
Subsystem of AGORA2 Escherichia coli O157 H7 str EC536, a genome-scale metabolic model of Escherichia coli O157 H7 str EC536, version 2.01. It holds 1130 reactions.

- 1,5-Diaminopentane [extracellular space] ⇌ 1,5-Diaminopentane [periplasm]. 1,5-Diaminopentane diffusion extracellular to periplasm, no gene assigned.
- 1,5-Diaminopentane [cytosol] + H+ [periplasm] + L-lysine [periplasm] ⇌ 1,5-Diaminopentane [periplasm] + H+ [cytosol] + L-lysine [cytosol]. Lysine/Cadaverine antiporter, periplasmatic, no gene assigned.
- H+ [periplasm] + L-lysine [periplasm] ⇌ H+ [cytosol] + L-lysine [cytosol]. L-lysine reversible transport via proton symport, periplasmatic, no gene assigned.
- H+ [periplasm] + L-lysine [cytosol] → H+ [cytosol] + L-lysine [periplasm]. L-lysine transport out via proton antiport (cytoplasm to extracellular), periplasmatic, no gene assigned.
- L-lysine [extracellular space] ⇌ L-lysine [periplasm]. L-lysine diffusion extracellular to periplasm, no gene assigned.
- 1,5-Diaminopentane [cytosol] → 1,5-Diaminopentane [periplasm]. 1,5-Diaminopentane (cadaverine) export, periplasmatic, no gene assigned.
- 1-hydroxy S-ibuprofen-glucuronide [extracellular space] ⇌ 1-hydroxy S-ibuprofen-glucuronide [periplasm]. 1-hydroxy S-ibuprofen-glucuronide diffusion extracellular to periplasm, no gene assigned.
- 1-hydroxy S-ibuprofen-glucuronide [periplasm] + H+ [periplasm] → 1-hydroxy S-ibuprofen-glucuronide [cytosol] + H+ [cytosol]. Glucuronate transport in via proton symport (in),1-hydroxy S-ibuprofen-glucuronide, periplasmatic, no gene assigned.
- 1-hydroxy S-ibuprofen [cytosol] → 1-hydroxy S-ibuprofen [periplasm]. beta-glucuronidase reaction product export,1-hydroxy S-ibuprofen, periplasmatic, no gene assigned.
- 1-hydroxy S-ibuprofen [extracellular space] ⇌ 1-hydroxy S-ibuprofen [periplasm]. 1-hydroxy S-ibuprofen diffusion extracellular to periplasm, no gene assigned.
- 1-OH-midazolam-glucuronide [extracellular space] ⇌ 1-OH-midazolam-glucuronide [periplasm]. 1-OH-midazolam-glucuronide diffusion extracellular to periplasm, no gene assigned.
- 1-OH-midazolam-glucuronide [periplasm] + H+ [periplasm] → 1-OH-midazolam-glucuronide [cytosol] + H+ [cytosol]. Glucuronate transport in via proton symport 1-OH-midazolam-glucuronide, periplasmatic, no gene assigned.
- 1-OH-midazolam [cytosol] → 1-OH-midazolam [periplasm]. beta-glucuronidase reaction product export 1-OH-midazolam, periplasmatic, no gene assigned.
- 1-OH-midazolam [extracellular space] ⇌ 1-OH-midazolam [periplasm]. 1-OH-midazolam diffusion extracellular to periplasm, no gene assigned.
- 2-Dehydro-3-deoxy-D-gluconate [extracellular space] ⇌ 2-Dehydro-3-deoxy-D-gluconate [periplasm]. 2-Dehydro-3-deoxy-D-gluconate diffusion extracellular to periplasm, no gene assigned.
- 2-Dehydro-3-deoxy-D-gluconate [periplasm] + H+ [periplasm] ⇌ 2-Dehydro-3-deoxy-D-gluconate [cytosol] + H+ [cytosol]. 2-dehydro-3-deoxy-D-gluconate transport via proton symport, reversible, periplasmatic, no gene assigned.
- 2-Demethylmenaquinone 8 [extracellular space] ⇌ 2-Demethylmenaquinone 8 [periplasm]. 2-Demethylmenaquinone 8 diffusion extracellular to periplasm, no gene assigned.
- 2-Demethylmenaquinone 8 [periplasm] + ATP [cytosol] + H2O [cytosol] → 2-Demethylmenaquinone 8 [cytosol] + ADP [cytosol] + H+ [cytosol] + phosphate [cytosol]. 2-Demethylmenaquinone 8 uptake via ABC transporter, periplasmatic, no gene assigned.
- 2-hydroxy-atorvastatin-acyl-glucuronide [extracellular space] ⇌ 2-hydroxy-atorvastatin-acyl-glucuronide [periplasm]. 2-hydroxy-atorvastatin-acyl-glucuronide diffusion extracellular to periplasm, no gene assigned.
- 2-hydroxy-atorvastatin-acyl-glucuronide [periplasm] + H+ [periplasm] → 2-hydroxy-atorvastatin-acyl-glucuronide [cytosol] + H+ [cytosol]. Glucuronate transport in via proton symport 2-hydroxy-atorvastatin-acyl-glucuronide, periplasmatic, no gene assigned.
- 2-hydroxy-atorvastatin-acid / ortho-hydroxy-atorvastatin acid [cytosol] → 2-hydroxy-atorvastatin-acid / ortho-hydroxy-atorvastatin acid [periplasm]. beta-glucuronidase reaction product export 2-hydroxy-atorvastatin-acid / ortho-hydroxy-atorvastatin acid, periplasmatic, no gene assigned.
- 2-hydroxy-atorvastatin-acid / ortho-hydroxy-atorvastatin acid [extracellular space] ⇌ 2-hydroxy-atorvastatin-acid / ortho-hydroxy-atorvastatin acid [periplasm]. 2-hydroxy-atorvastatin-acid / ortho-hydroxy-atorvastatin acid diffusion extracellular to periplasm, no gene assigned.
- 2-hydroxy-atorvastatin-lactone-glucuronide [extracellular space] ⇌ 2-hydroxy-atorvastatin-lactone-glucuronide [periplasm]. 2-hydroxy-atorvastatin-lactone-glucuronide diffusion extracellular to periplasm, no gene assigned.
- 2-hydroxy-atorvastatin-lactone-glucuronide [periplasm] + H+ [periplasm] → 2-hydroxy-atorvastatin-lactone-glucuronide [cytosol] + H+ [cytosol]. Glucuronate transport in via proton symport 2-hydroxy-atorvastatin-lactone-glucuronide, periplasmatic, no gene assigned.
- 2-hydroxy-atorvastatin-lactone / ortho-hydroxy-atorvastatin lactone [cytosol] → 2-hydroxy-atorvastatin-lactone / ortho-hydroxy-atorvastatin lactone [periplasm]. beta-glucuronidase reaction product export 2-hydroxy-atorvastatin-lactone / ortho-hydroxy-atorvastatin lactone, periplasmatic, no gene assigned.
- 2-hydroxy-atorvastatin-lactone / ortho-hydroxy-atorvastatin lactone [extracellular space] ⇌ 2-hydroxy-atorvastatin-lactone / ortho-hydroxy-atorvastatin lactone [periplasm]. 2-hydroxy-atorvastatin-lactone / ortho-hydroxy-atorvastatin lactone diffusion extracellular to periplasm, no gene assigned.
- 2-hydroxy S-ibuprofen-glucuronide [extracellular space] ⇌ 2-hydroxy S-ibuprofen-glucuronide [periplasm]. 2-hydroxy S-ibuprofen-glucuronide diffusion extracellular to periplasm, no gene assigned.
- 2-hydroxy S-ibuprofen-glucuronide [periplasm] + H+ [periplasm] → 2-hydroxy S-ibuprofen-glucuronide [cytosol] + H+ [cytosol]. Glucuronate transport in via proton symport (in),2-hydroxy S-ibuprofen-glucuronide, periplasmatic, no gene assigned.
- 2-hydroxy-S-ibuprofen [cytosol] → 2-hydroxy-S-ibuprofen [periplasm]. beta-glucuronidase reaction product export,2-hydroxy-S-ibuprofen, periplasmatic, no gene assigned.
- 2-hydroxy-S-ibuprofen [extracellular space] ⇌ 2-hydroxy-S-ibuprofen [periplasm]. 2-hydroxy-S-ibuprofen diffusion extracellular to periplasm, no gene assigned.
- 2-Oxobutanoate [extracellular space] ⇌ 2-Oxobutanoate [periplasm]. 2-Oxobutanoate diffusion extracellular to periplasm, no gene assigned.
- 2-Oxobutanoate [periplasm] + H+ [periplasm] ⇌ 2-Oxobutanoate [cytosol] + H+ [cytosol]. 2-Oxobutanoate transport via proton symport, reversible, periplasmatic, no gene assigned.
- 2-Hydroxy Carbamazepine Glucuronide [extracellular space] ⇌ 2-Hydroxy Carbamazepine Glucuronide [periplasm]. 2-Hydroxy Carbamazepine Glucuronide diffusion extracellular to periplasm, no gene assigned.
- 2-Hydroxy Carbamazepine Glucuronide [periplasm] + H+ [periplasm] → 2-Hydroxy Carbamazepine Glucuronide [cytosol] + H+ [cytosol]. Glucuronate transport in via proton symport 2-Hydroxy Carbamazepine Glucuronide, periplasmatic, no gene assigned.
- 2-Hydroxycarbamazepine [cytosol] → 2-Hydroxycarbamazepine [periplasm]. beta-glucuronidase reaction product export 2-Hydroxycarbamazepine, periplasmatic, no gene assigned.
- 2-Hydroxycarbamazepine [extracellular space] ⇌ 2-Hydroxycarbamazepine [periplasm]. 2-Hydroxycarbamazepine diffusion extracellular to periplasm, no gene assigned.
- 2-Hydroxymetronidazole Glucuronide [extracellular space] ⇌ 2-Hydroxymetronidazole Glucuronide [periplasm]. 2-Hydroxymetronidazole Glucuronide diffusion extracellular to periplasm, no gene assigned.
- 2-Hydroxymetronidazole Glucuronide [periplasm] + H+ [periplasm] → 2-Hydroxymetronidazole Glucuronide [cytosol] + H+ [cytosol]. Glucuronate transport in via proton symport 2-Hydroxymetronidazole Glucuronide, periplasmatic, no gene assigned.
- 2-Hydroxymetronidazole [cytosol] → 2-Hydroxymetronidazole [periplasm]. beta-glucuronidase reaction product export 2-Hydroxymetronidazole, periplasmatic, no gene assigned.
- 2-Hydroxymetronidazole [extracellular space] ⇌ 2-Hydroxymetronidazole [periplasm]. 2-Hydroxymetronidazole diffusion extracellular to periplasm, no gene assigned.
- L-dopa [extracellular space] ⇌ L-dopa [periplasm]. L-dopa diffusion extracellular to periplasm, no gene assigned.
- L-dopa [periplasm] + Dopamine [cytosol] ⇌ L-dopa [cytosol] + Dopamine [periplasm]. L-Dopa/Dopamine antiport, periplasmatic, no gene assigned.
- Dopamine [extracellular space] ⇌ Dopamine [periplasm]. Dopamine diffusion extracellular to periplasm, no gene assigned.
- 3-hydroxy S-ibuprofen-glucuronide [extracellular space] ⇌ 3-hydroxy S-ibuprofen-glucuronide [periplasm]. 3-hydroxy S-ibuprofen-glucuronide diffusion extracellular to periplasm, no gene assigned.
- 3-hydroxy S-ibuprofen-glucuronide [periplasm] + H+ [periplasm] → 3-hydroxy S-ibuprofen-glucuronide [cytosol] + H+ [cytosol]. Glucuronate transport in via proton symport (in),3-hydroxy S-ibuprofen-glucuronide, periplasmatic, no gene assigned.
- 3-hydroxy S-ibuprofen [cytosol] → 3-hydroxy S-ibuprofen [periplasm]. beta-glucuronidase reaction product export,3-hydroxy S-ibuprofen, periplasmatic, no gene assigned.
- 3-hydroxy S-ibuprofen [extracellular space] ⇌ 3-hydroxy S-ibuprofen [periplasm]. 3-hydroxy S-ibuprofen diffusion extracellular to periplasm, no gene assigned.
- 3-methoxy-acetaminophen [cytosol] → 3-methoxy-acetaminophen [periplasm]. beta-glucuronidase reaction product export 3-methoxy-acetaminophen, periplasmatic, no gene assigned.
- 3-methoxy-acetaminophen [extracellular space] ⇌ 3-methoxy-acetaminophen [periplasm]. 3-methoxy-acetaminophen diffusion extracellular to periplasm, no gene assigned.
- 3-Hydroxy Carbamazepine Glucuronide [extracellular space] ⇌ 3-Hydroxy Carbamazepine Glucuronide [periplasm]. 3-Hydroxy Carbamazepine Glucuronide diffusion extracellular to periplasm, no gene assigned.
- 3-Hydroxy Carbamazepine Glucuronide [periplasm] + H+ [periplasm] → 3-Hydroxy Carbamazepine Glucuronide [cytosol] + H+ [cytosol]. Glucuronate transport in via proton symport 3-Hydroxy Carbamazepine Glucuronide, periplasmatic, no gene assigned.
- 3-Hydroxycarbamazepine [cytosol] → 3-Hydroxycarbamazepine [periplasm]. beta-glucuronidase reaction product export 3-Hydroxycarbamazepine, periplasmatic, no gene assigned.
- 3-Hydroxycarbamazepine [extracellular space] ⇌ 3-Hydroxycarbamazepine [periplasm]. 3-Hydroxycarbamazepine diffusion extracellular to periplasm, no gene assigned.
- 3-Hydroxydesloratadine Glucuronide [extracellular space] ⇌ 3-Hydroxydesloratadine Glucuronide [periplasm]. 3-Hydroxydesloratadine Glucuronide diffusion extracellular to periplasm, no gene assigned.
- 3-Hydroxydesloratadine Glucuronide [periplasm] + H+ [periplasm] → 3-Hydroxydesloratadine Glucuronide [cytosol] + H+ [cytosol]. Glucuronate transport in via proton symport 3-Hydroxydesloratadine Glucuronide, periplasmatic, no gene assigned.
- 3-Hydroxydesloratadine [cytosol] → 3-Hydroxydesloratadine [periplasm]. beta-glucuronidase reaction product export 3-Hydroxydesloratadine, periplasmatic, no gene assigned.
- 3-Hydroxydesloratadine [extracellular space] ⇌ 3-Hydroxydesloratadine [periplasm]. 3-Hydroxydesloratadine diffusion extracellular to periplasm, no gene assigned.
- 3-Hydroxy N-Desethylamiodarone Glucuronide (3-Hydroxy_MDEA_Glc) (M15) [extracellular space] ⇌ 3-Hydroxy N-Desethylamiodarone Glucuronide (3-Hydroxy_MDEA_Glc) (M15) [periplasm]. 3-Hydroxy N-Desethylamiodarone Glucuronide (3-Hydroxy_MDEA_Glc) (M15) diffusion extracellular to periplasm, no gene assigned.
- 3-Hydroxy N-Desethylamiodarone Glucuronide (3-Hydroxy_MDEA_Glc) (M15) [periplasm] + H+ [periplasm] → 3-Hydroxy N-Desethylamiodarone Glucuronide (3-Hydroxy_MDEA_Glc) (M15) [cytosol] + H+ [cytosol]. Glucuronate transport in via proton symport 3-Hydroxy N-Desethylamiodarone Glucuronide (3-Hydroxy_MDEA_Glc) (M15), periplasmatic, no gene assigned.
- 3-Hydroxy N-Desethylamiodarone (3-Hydroxy_MDEA) (M8) [cytosol] → 3-Hydroxy N-Desethylamiodarone (3-Hydroxy_MDEA) (M8) [periplasm]. beta-glucuronidase reaction product export 3-Hydroxy N-Desethylamiodarone (3-Hydroxy_MDEA) (M8), periplasmatic, no gene assigned.
- 3-Hydroxy N-Desethylamiodarone (3-Hydroxy_MDEA) (M8) [extracellular space] ⇌ 3-Hydroxy N-Desethylamiodarone (3-Hydroxy_MDEA) (M8) [periplasm]. 3-Hydroxy N-Desethylamiodarone (3-Hydroxy_MDEA) (M8) diffusion extracellular to periplasm, no gene assigned.
- 3-Hydroxymorphinan O-Glucuronide [extracellular space] ⇌ 3-Hydroxymorphinan O-Glucuronide [periplasm]. 3-Hydroxymorphinan O-Glucuronide diffusion extracellular to periplasm, no gene assigned.
- 3-Hydroxymorphinan O-Glucuronide [periplasm] + H+ [periplasm] → 3-Hydroxymorphinan O-Glucuronide [cytosol] + H+ [cytosol]. Glucuronate transport in via proton symport 3-Hydroxymorphinan O-Glucuronide, periplasmatic, no gene assigned.
- 3-Hydroxymorphinan [cytosol] → 3-Hydroxymorphinan [periplasm]. beta-glucuronidase reaction product export 3-Hydroxymorphinan, periplasmatic, no gene assigned.
- 3-Hydroxymorphinan [extracellular space] ⇌ 3-Hydroxymorphinan [periplasm]. 3-Hydroxymorphinan diffusion extracellular to periplasm, no gene assigned.
- 4-Aminobutanoate [extracellular space] ⇌ 4-Aminobutanoate [periplasm]. 4-Aminobutanoate diffusion extracellular to periplasm, no gene assigned.
- 4-Aminobutanoate [periplasm] + H+ [periplasm] → 4-Aminobutanoate [cytosol] + H+ [cytosol]. 4-aminobutyrate reversible transport in via proton symport, irreversible, periplasmatic, no gene assigned.
- 4-Aminobutanoate [cytosol] + L-glutamate [periplasm] ⇌ 4-Aminobutanoate [periplasm] + L-glutamate [cytosol]. 4-aminobutyrate/glutamate antiport, periplasmatic, no gene assigned.
- 4-Aminobenzoate [extracellular space] ⇌ 4-Aminobenzoate [periplasm]. 4-Aminobenzoate diffusion extracellular to periplasm, no gene assigned.
- 4-Aminobenzoate [periplasm] + H+ [periplasm] → 4-Aminobenzoate [cytosol] + H+ [cytosol]. 4-aminobenzoic acid transport via proton symport, periplasmatic, no gene assigned.
- 4-Dehydroxytempol 1-O-Glucuronide [extracellular space] ⇌ 4-Dehydroxytempol 1-O-Glucuronide [periplasm]. 4-Dehydroxytempol 1-O-Glucuronide diffusion extracellular to periplasm, no gene assigned.
- 4-Dehydroxytempol 1-O-Glucuronide [periplasm] + H+ [periplasm] → 4-Dehydroxytempol 1-O-Glucuronide [cytosol] + H+ [cytosol]. Glucuronate transport in via proton symport 4-Dehydroxytempol 1-O-Glucuronide, periplasmatic, no gene assigned.
- 4-Dehydroxytempol [cytosol] → 4-Dehydroxytempol [periplasm]. beta-glucuronidase reaction product export 4-Dehydroxytempol, periplasmatic, no gene assigned.
- 4-Dehydroxytempol [extracellular space] ⇌ 4-Dehydroxytempol [periplasm]. 4-Dehydroxytempol diffusion extracellular to periplasm, no gene assigned.
- 4-OH-midazolam-glucuronide [extracellular space] ⇌ 4-OH-midazolam-glucuronide [periplasm]. 4-OH-midazolam-glucuronide diffusion extracellular to periplasm, no gene assigned.
- 4-OH-midazolam-glucuronide [periplasm] + H+ [periplasm] → 4-OH-midazolam-glucuronide [cytosol] + H+ [cytosol]. Glucuronate transport in via proton symport 4-OH-midazolam-glucuronide, periplasmatic, no gene assigned.
- 4-OH-midazolam [cytosol] → 4-OH-midazolam [periplasm]. beta-glucuronidase reaction product export 4-OH-midazolam, periplasmatic, no gene assigned.
- 4-OH-midazolam [extracellular space] ⇌ 4-OH-midazolam [periplasm]. 4-OH-midazolam diffusion extracellular to periplasm, no gene assigned.
- 4-Hydroxydiclofenac Glucuronide [extracellular space] ⇌ 4-Hydroxydiclofenac Glucuronide [periplasm]. 4-Hydroxydiclofenac Glucuronide diffusion extracellular to periplasm, no gene assigned.
- 4-Hydroxydiclofenac Glucuronide [periplasm] + H+ [periplasm] → 4-Hydroxydiclofenac Glucuronide [cytosol] + H+ [cytosol]. Glucuronate transport in via proton symport 4-Hydroxydiclofenac Glucuronide, periplasmatic, no gene assigned.
- 4-Hydroxydiclofenac [cytosol] → 4-Hydroxydiclofenac [periplasm]. beta-glucuronidase reaction product export 4-Hydroxydiclofenac, periplasmatic, no gene assigned.
- 4-Hydroxydiclofenac [extracellular space] ⇌ 4-Hydroxydiclofenac [periplasm]. 4-Hydroxydiclofenac diffusion extracellular to periplasm, no gene assigned.
- 4-Hydroxybenzyl Ketoprofen Glucuronide [extracellular space] ⇌ 4-Hydroxybenzyl Ketoprofen Glucuronide [periplasm]. 4-Hydroxybenzyl Ketoprofen Glucuronide diffusion extracellular to periplasm, no gene assigned.
- 4-Hydroxybenzyl Ketoprofen Glucuronide [periplasm] + H+ [periplasm] → 4-Hydroxybenzyl Ketoprofen Glucuronide [cytosol] + H+ [cytosol]. Glucuronate transport in via proton symport 4-Hydroxybenzyl Ketoprofen Glucuronide, periplasmatic, no gene assigned.
- 4-Hydroxybenzyl Ketoprofen [cytosol] → 4-Hydroxybenzyl Ketoprofen [periplasm]. beta-glucuronidase reaction product export 4-Hydroxybenzyl Ketoprofen, periplasmatic, no gene assigned.
- 4-Hydroxybenzyl Ketoprofen [extracellular space] ⇌ 4-Hydroxybenzyl Ketoprofen [periplasm]. 4-Hydroxybenzyl Ketoprofen diffusion extracellular to periplasm, no gene assigned.
- 4-Hydroxy Levamisole Glucuronide [extracellular space] ⇌ 4-Hydroxy Levamisole Glucuronide [periplasm]. 4-Hydroxy Levamisole Glucuronide diffusion extracellular to periplasm, no gene assigned.
- 4-Hydroxy Levamisole Glucuronide [periplasm] + H+ [periplasm] → 4-Hydroxy Levamisole Glucuronide [cytosol] + H+ [cytosol]. Glucuronate transport in via proton symport 4-Hydroxy Levamisole Glucuronide, periplasmatic, no gene assigned.
- 4-Hydroxy Levamisole (M1) [cytosol] → 4-Hydroxy Levamisole (M1) [periplasm]. beta-glucuronidase reaction product export 4-Hydroxy Levamisole (M1), periplasmatic, no gene assigned.
- 4-Hydroxy Levamisole (M1) [extracellular space] ⇌ 4-Hydroxy Levamisole (M1) [periplasm]. 4-Hydroxy Levamisole (M1) diffusion extracellular to periplasm, no gene assigned.
- 4-Hydroxymethamphetamine Glucuronide [extracellular space] ⇌ 4-Hydroxymethamphetamine Glucuronide [periplasm]. 4-Hydroxymethamphetamine Glucuronide diffusion extracellular to periplasm, no gene assigned.
- 4-Hydroxymethamphetamine Glucuronide [periplasm] + H+ [periplasm] → 4-Hydroxymethamphetamine Glucuronide [cytosol] + H+ [cytosol]. Glucuronate transport in via proton symport 4-Hydroxymethamphetamine Glucuronide, periplasmatic, no gene assigned.
- 4-Hydroxymethamphetamine [cytosol] → 4-Hydroxymethamphetamine [periplasm]. beta-glucuronidase reaction product export 4-Hydroxymethamphetamine, periplasmatic, no gene assigned.
- 4-Hydroxymethamphetamine [extracellular space] ⇌ 4-Hydroxymethamphetamine [periplasm]. 4-Hydroxymethamphetamine diffusion extracellular to periplasm, no gene assigned.
- 4-Hydroxypropranolol Glucuronide [extracellular space] ⇌ 4-Hydroxypropranolol Glucuronide [periplasm]. 4-Hydroxypropranolol Glucuronide diffusion extracellular to periplasm, no gene assigned.
- 4-Hydroxypropranolol Glucuronide [periplasm] + H+ [periplasm] → 4-Hydroxypropranolol Glucuronide [cytosol] + H+ [cytosol]. Glucuronate transport in via proton symport 4-Hydroxypropranolol Glucuronide, periplasmatic, no gene assigned.
- 4-Hydroxypropanolol [cytosol] → 4-Hydroxypropanolol [periplasm]. beta-glucuronidase reaction product export 4-Hydroxypropanolol, periplasmatic, no gene assigned.
- 4-Hydroxypropanolol [extracellular space] ⇌ 4-Hydroxypropanolol [periplasm]. 4-Hydroxypropanolol diffusion extracellular to periplasm, no gene assigned.
- 4-Hydroxy Triazolam Glucuronide [extracellular space] ⇌ 4-Hydroxy Triazolam Glucuronide [periplasm]. 4-Hydroxy Triazolam Glucuronide diffusion extracellular to periplasm, no gene assigned.
- 4-Hydroxy Triazolam Glucuronide [periplasm] + H+ [periplasm] → 4-Hydroxy Triazolam Glucuronide [cytosol] + H+ [cytosol]. Glucuronate transport in via proton symport 4-Hydroxy Triazolam Glucuronide, periplasmatic, no gene assigned.
- 4-Hydroxytriazolam [cytosol] → 4-Hydroxytriazolam [periplasm]. beta-glucuronidase reaction product export 4-Hydroxytriazolam, periplasmatic, no gene assigned.
- 4-Hydroxytriazolam [extracellular space] ⇌ 4-Hydroxytriazolam [periplasm]. 4-Hydroxytriazolam diffusion extracellular to periplasm, no gene assigned.
- 4-Hydroxyvoriconazole Glucuronide [extracellular space] ⇌ 4-Hydroxyvoriconazole Glucuronide [periplasm]. 4-Hydroxyvoriconazole Glucuronide diffusion extracellular to periplasm, no gene assigned.
- 4-Hydroxyvoriconazole Glucuronide [periplasm] + H+ [periplasm] → 4-Hydroxyvoriconazole Glucuronide [cytosol] + H+ [cytosol]. Glucuronate transport in via proton symport 4-Hydroxyvoriconazole Glucuronide, periplasmatic, no gene assigned.
- 4-Hydroxyvoriconazole [cytosol] → 4-Hydroxyvoriconazole [periplasm]. beta-glucuronidase reaction product export 4-Hydroxyvoriconazole, periplasmatic, no gene assigned.
- 4-Hydroxyvoriconazole [extracellular space] ⇌ 4-Hydroxyvoriconazole [periplasm]. 4-Hydroxyvoriconazole diffusion extracellular to periplasm, no gene assigned.
- 5-Aminosalicylic Acid (Mesalamine) [extracellular space] ⇌ 5-Aminosalicylic Acid (Mesalamine) [periplasm]. 5-aminosalicylic acid (Mesalamine) diffusion extracellular to periplasm, no gene assigned.
- 5-Aminosalicylic Acid (Mesalamine) [periplasm] ⇌ 5-Aminosalicylic Acid (Mesalamine) [cytosol]. 5-aminosalicylic acid permease, periplasmatic, no gene assigned.
- 5-Fluorouracil [extracellular space] ⇌ 5-Fluorouracil [periplasm]. 5-Fluorouracil diffusion extracellular to periplasm, no gene assigned.
- 5-Fluorouracil [periplasm] ⇌ 5-Fluorouracil [cytosol]. 5-Fluorouracil transport via Faciliated Diffusion, periplasmatic, no gene assigned.
- 5-Methyltetrahydrofolate [extracellular space] ⇌ 5-Methyltetrahydrofolate [periplasm]. 5-Methyltetrahydrofolate diffusion extracellular to periplasm, no gene assigned.
- 5-hydroxy-fluvastatin-glucuronide [extracellular space] ⇌ 5-hydroxy-fluvastatin-glucuronide [periplasm]. 5-hydroxy-fluvastatin-glucuronide diffusion extracellular to periplasm, no gene assigned.
- 5-hydroxy-fluvastatin-glucuronide [periplasm] + H+ [periplasm] → 5-hydroxy-fluvastatin-glucuronide [cytosol] + H+ [cytosol]. Glucuronate transport in via proton symport 5-hydroxy-fluvastatin-glucuronide, periplasmatic, no gene assigned.
- 5-hydroxy-fluvastatin [cytosol] → 5-hydroxy-fluvastatin [periplasm]. beta-glucuronidase reaction product export 5-hydroxy-fluvastatin, periplasmatic, no gene assigned.
- 5-hydroxy-fluvastatin [extracellular space] ⇌ 5-hydroxy-fluvastatin [periplasm]. 5-hydroxy-fluvastatin diffusion extracellular to periplasm, no gene assigned.
- 5-Hydroxy-Sulfapyridine-O-Glucuronide [extracellular space] ⇌ 5-Hydroxy-Sulfapyridine-O-Glucuronide [periplasm]. 5-Hydroxy-Sulfapyridine-O-Glucuronide diffusion extracellular to periplasm, no gene assigned.
- 5-Hydroxy-Sulfapyridine-O-Glucuronide [periplasm] + H+ [periplasm] → 5-Hydroxy-Sulfapyridine-O-Glucuronide [cytosol] + H+ [cytosol]. Glucuronate transport in via proton symport 5-Hydroxy-Sulfapyridine-O-Glucuronide, periplasmatic, no gene assigned.
- 5-Hydroxy-Sulfapyridine [cytosol] → 5-Hydroxy-Sulfapyridine [periplasm]. beta-glucuronidase reaction product export 5-Hydroxy-Sulfapyridine, periplasmatic, no gene assigned.
- 5-Hydroxy-Sulfapyridine [extracellular space] ⇌ 5-Hydroxy-Sulfapyridine [periplasm]. 5-Hydroxy-Sulfapyridine diffusion extracellular to periplasm, no gene assigned.
- 6-beta-OH-gliclazide-glucuronide [extracellular space] ⇌ 6-beta-OH-gliclazide-glucuronide [periplasm]. 6-beta-OH-gliclazide-glucuronide diffusion extracellular to periplasm, no gene assigned.
- 6-beta-OH-gliclazide-glucuronide [periplasm] + H+ [periplasm] → 6-beta-OH-gliclazide-glucuronide [cytosol] + H+ [cytosol]. Glucuronate transport in via proton symport 6-beta-OH-gliclazide-glucuronide, periplasmatic, no gene assigned.
- 6-beta-OH-gliclazide [cytosol] → 6-beta-OH-gliclazide [periplasm]. beta-glucuronidase reaction product export 6-beta-OH-gliclazide, periplasmatic, no gene assigned.
- 6-beta-OH-gliclazide [extracellular space] ⇌ 6-beta-OH-gliclazide [periplasm]. 6-beta-OH-gliclazide diffusion extracellular to periplasm, no gene assigned.
- 6-hydroxy-fluvastatin-glucuronide [extracellular space] ⇌ 6-hydroxy-fluvastatin-glucuronide [periplasm]. 6-hydroxy-fluvastatin-glucuronide diffusion extracellular to periplasm, no gene assigned.
- 6-hydroxy-fluvastatin-glucuronide [periplasm] + H+ [periplasm] → 6-hydroxy-fluvastatin-glucuronide [cytosol] + H+ [cytosol]. Glucuronate transport in via proton symport 6-hydroxy-fluvastatin-glucuronide, periplasmatic, no gene assigned.
- 6-hydroxy-fluvastatin [cytosol] → 6-hydroxy-fluvastatin [periplasm]. beta-glucuronidase reaction product export 6-hydroxy-fluvastatin, periplasmatic, no gene assigned.
- 6-hydroxy-fluvastatin [extracellular space] ⇌ 6-hydroxy-fluvastatin [periplasm]. 6-hydroxy-fluvastatin diffusion extracellular to periplasm, no gene assigned.
- 7-Aminoclonazepam [extracellular space] ⇌ 7-Aminoclonazepam [periplasm]. 7-Aminoclonazepam diffusion extracellular to periplasm, no gene assigned.
- 7-beta-OH-gliclazide-glucuronide [extracellular space] ⇌ 7-beta-OH-gliclazide-glucuronide [periplasm]. 7-beta-OH-gliclazide-glucuronide diffusion extracellular to periplasm, no gene assigned.
- 7-beta-OH-gliclazide-glucuronide [periplasm] + H+ [periplasm] → 7-beta-OH-gliclazide-glucuronide [cytosol] + H+ [cytosol]. Glucuronate transport in via proton symport (in),7-beta-OH-gliclazide-glucuronide, periplasmatic, no gene assigned.
- 7-beta-OH-gliclazide [cytosol] → 7-beta-OH-gliclazide [periplasm]. beta-glucuronidase reaction product export,7-beta-OH-gliclazide, periplasmatic, no gene assigned.
- 7-beta-OH-gliclazide [extracellular space] ⇌ 7-beta-OH-gliclazide [periplasm]. 7-beta-OH-gliclazide diffusion extracellular to periplasm, no gene assigned.
- 7-Dehydrochenodeoxycholate [extracellular space] ⇌ 7-Dehydrochenodeoxycholate [periplasm]. 7-Dehydrochenodeoxycholate diffusion extracellular to periplasm, no gene assigned.
- 3alpha,12alpha-Dihydroxy-7-oxo-5beta-cholanate [extracellular space] ⇌ 3alpha,12alpha-Dihydroxy-7-oxo-5beta-cholanate [periplasm]. 3alpha,12alpha-Dihydroxy-7-oxo-5beta-cholanate diffusion extracellular to periplasm, no gene assigned.
- 3alpha,12alpha-Dihydroxy-7-oxo-5beta-cholanate [periplasm] + H+ [periplasm] ⇌ 3alpha,12alpha-Dihydroxy-7-oxo-5beta-cholanate [cytosol] + H+ [cytosol]. Bile acid transport, 7-Dehydrocholate, periplasmatic, no gene assigned.
- 7-hydroxy-Efavirenz Glucuronide [extracellular space] ⇌ 7-hydroxy-Efavirenz Glucuronide [periplasm]. 7-hydroxy-Efavirenz Glucuronide diffusion extracellular to periplasm, no gene assigned.
- 7-hydroxy-Efavirenz Glucuronide [periplasm] + H+ [periplasm] → 7-hydroxy-Efavirenz Glucuronide [cytosol] + H+ [cytosol]. Glucuronate transport in via proton symport 7-hydroxy-Efavirenz Glucuronide, periplasmatic, no gene assigned.
- 7-hydroxy-Efavirenz [cytosol] → 7-hydroxy-Efavirenz [periplasm]. beta-glucuronidase reaction product export 7-hydroxy-Efavirenz, periplasmatic, no gene assigned.
- 7-hydroxy-Efavirenz [extracellular space] ⇌ 7-hydroxy-Efavirenz [periplasm]. 7-hydroxy-Efavirenz diffusion extracellular to periplasm, no gene assigned.
- 8,14-Dihydroxyefavirenz Glucuronide [extracellular space] ⇌ 8,14-Dihydroxyefavirenz Glucuronide [periplasm]. 8,14-Dihydroxyefavirenz Glucuronide diffusion extracellular to periplasm, no gene assigned.
- 8,14-Dihydroxyefavirenz Glucuronide [periplasm] + H+ [periplasm] → 8,14-Dihydroxyefavirenz Glucuronide [cytosol] + H+ [cytosol]. Glucuronate transport in via proton symport 8 14-Dihydroxyefavirenz Glucuronide, periplasmatic, no gene assigned.
- 8,14-Dihydroxyefavirenz [cytosol] → 8,14-Dihydroxyefavirenz [periplasm]. beta-glucuronidase reaction product export 8 14-Dihydroxyefavirenz, periplasmatic, no gene assigned.
- 8,14-Dihydroxyefavirenz [extracellular space] ⇌ 8,14-Dihydroxyefavirenz [periplasm]. 8,14-Dihydroxyefavirenz diffusion extracellular to periplasm, no gene assigned.
- 8-hydroxy-Efavirenz Glucuronide [extracellular space] ⇌ 8-hydroxy-Efavirenz Glucuronide [periplasm]. 8-hydroxy-Efavirenz Glucuronide diffusion extracellular to periplasm, no gene assigned.
- 8-hydroxy-Efavirenz Glucuronide [periplasm] + H+ [periplasm] → 8-hydroxy-Efavirenz Glucuronide [cytosol] + H+ [cytosol]. Glucuronate transport in via proton symport 8-hydroxy-Efavirenz Glucuronide, periplasmatic, no gene assigned.
- 8-hydroxy-Efavirenz [cytosol] → 8-hydroxy-Efavirenz [periplasm]. beta-glucuronidase reaction product export 8-hydroxy-Efavirenz, periplasmatic, no gene assigned.
- 8-hydroxy-Efavirenz [extracellular space] ⇌ 8-hydroxy-Efavirenz [periplasm]. 8-hydroxy-Efavirenz diffusion extracellular to periplasm, no gene assigned.
- N-Acetyl-5-Aminosalicylic Acid [cytosol] ⇌ N-Acetyl-5-Aminosalicylic Acid [periplasm]. N-Acetyl-5-Aminosalicylic Acid permease, periplasmatic, no gene assigned.
- N-Acetyl-5-Aminosalicylic Acid [extracellular space] ⇌ N-Acetyl-5-Aminosalicylic Acid [periplasm]. N-Acetyl-5-Aminosalicylic Acid diffusion extracellular to periplasm, no gene assigned.
- Acetaldehyde [extracellular space] ⇌ Acetaldehyde [periplasm]. acetaldehyde diffusion extracellular to periplasm, no gene assigned.
- Acetaldehyde [periplasm] ⇌ Acetaldehyde [cytosol]. Acetaldehyde Reversible Transport, periplasmatic, no gene assigned.
- N-acetyl-D-glucosamine [extracellular space] ⇌ N-acetyl-D-glucosamine [periplasm]. N-acetyl-D-glucosamine diffusion extracellular to periplasm, no gene assigned.
- N-acetyl-D-glucosamine [periplasm] + Phosphoenolpyruvate [cytosol] → N-acetyl-D-glucosamine 6-phosphate(2-) [cytosol] + Pyruvate [cytosol]. N-Acetyl-D-glucosamine transport via PEP:Pyr PTS, periplasmatic, no gene assigned.
- N-Acetylisoniazid [cytosol] ⇌ N-Acetylisoniazid [periplasm]. N-Acetylisoniazid permease, periplasmatic, no gene assigned.
- N-Acetylisoniazid [extracellular space] ⇌ N-Acetylisoniazid [periplasm]. N-Acetylisoniazid diffusion extracellular to periplasm, no gene assigned.
- Acetaminophen glucuronide [extracellular space] ⇌ Acetaminophen glucuronide [periplasm]. Acetaminophen glucuronide diffusion extracellular to periplasm, no gene assigned.
- Acetaminophen glucuronide [periplasm] + H+ [periplasm] → Acetaminophen glucuronide [cytosol] + H+ [cytosol]. Glucuronate transport in via proton symport Acetaminophen glucuronide, periplasmatic, no gene assigned.
- Acetaminophen Glucuronide [extracellular space] ⇌ Acetaminophen Glucuronide [periplasm]. Acetaminophen Glucuronide diffusion extracellular to periplasm, no gene assigned.
- Acetaminophen Glucuronide [periplasm] + H+ [periplasm] → Acetaminophen Glucuronide [cytosol] + H+ [cytosol]. Glucuronate transport in via proton symport Acetaminophen Glucuronide, periplasmatic, no gene assigned.
- acetaminophen/ paracetamol [cytosol] → acetaminophen/ paracetamol [periplasm]. beta-glucuronidase reaction product export Acetaminophen, periplasmatic, no gene assigned.
- acetaminophen/ paracetamol [extracellular space] ⇌ acetaminophen/ paracetamol [periplasm]. acetaminophen/ paracetamol diffusion extracellular to periplasm, no gene assigned.
- N-acetylneuraminate [extracellular space] ⇌ N-acetylneuraminate [periplasm]. N-acetylneuraminate diffusion extracellular to periplasm, no gene assigned.
- N-acetylneuraminate [periplasm] + ATP [cytosol] + H2O [cytosol] → N-acetylneuraminate [cytosol] + ADP [cytosol] + H+ [cytosol] + phosphate [cytosol]. N-acetylneuraminic acid uptake via ABC transporter, periplasmatic, no gene assigned.
- Acetyl 4-Aminobenzoylglycine Glucuronide [extracellular space] ⇌ Acetyl 4-Aminobenzoylglycine Glucuronide [periplasm]. Acetyl 4-Aminobenzoylglycine Glucuronide diffusion extracellular to periplasm, no gene assigned.
- Acetyl 4-Aminobenzoylglycine Glucuronide [periplasm] + H+ [periplasm] → Acetyl 4-Aminobenzoylglycine Glucuronide [cytosol] + H+ [cytosol]. Glucuronate transport in via proton symport Acetyl 4-Aminobenzoylglycine Glucuronide, periplasmatic, no gene assigned.
- Acetyl 4-Aminobenzoylglycine [cytosol] → Acetyl 4-Aminobenzoylglycine [periplasm]. beta-glucuronidase reaction product export Acetyl 4-Aminobenzoylglycine, periplasmatic, no gene assigned.
- Acetyl 4-Aminobenzoylglycine [extracellular space] ⇌ Acetyl 4-Aminobenzoylglycine [periplasm]. Acetyl 4-Aminobenzoylglycine diffusion extracellular to periplasm, no gene assigned.
- Acetate [extracellular space] ⇌ Acetate [periplasm]. acetate diffusion extracellular to periplasm, no gene assigned.
- Acetate [periplasm] ⇌ Acetate [cytosol]. acetate transporter, periplasmatic, no gene assigned.
- Adenosine [extracellular space] ⇌ Adenosine [periplasm]. Adenosine diffusion extracellular to periplasm, no gene assigned.
- Adenosine [periplasm] + H+ [periplasm] ⇌ Adenosine [cytosol] + H+ [cytosol]. Adenosine Transport Cnt3, periplasmatic, no gene assigned.
- Adenosylcobalamin [extracellular space] ⇌ Adenosylcobalamin [periplasm]. Adenosylcobalamin diffusion extracellular to periplasm, no gene assigned.
- Adenosylcobalamin [periplasm] + ATP [cytosol] + H2O [cytosol] → Adenosylcobalamin [cytosol] + ADP [cytosol] + H+ [cytosol] + phosphate [cytosol]. Adenosylcobalamin transport via ABC system, periplasmatic, no gene assigned.
- Adenosylcobalamin [cytosol] → Adenosylcobalamin [periplasm]. Release of B12 by SIMPle Diffusion, periplasmatic, no gene assigned.
- 2-Oxoglutarate [extracellular space] ⇌ 2-Oxoglutarate [periplasm]. 2-Oxoglutarate diffusion extracellular to periplasm, no gene assigned.